A KEGG organism pathway
Organism: Pediculus humanus corporis (human body louse) (Eukaryotes > Animals > Insects > other Insecta) (part 6 of 9)
Genes are placed on KEGG's reference pathway by orthology. The organism may not use every step.

Further reactions:
  Propanoyl-CoA <=> Enzyme N6-(S-propyldihydrolipoyl)lysine. Propanoyl-CoA + Enzyme N6-(dihydrolipoyl)lysine <=> CoA + Enzyme N6-(S-propyldihydrolipoyl)lysine (R10998, EC 2.3.1.168). Catalysed by 2-oxoisovalerate dehydrogenase E2 component (dihydrolipoyl transacylase): Phum_PHUM029160.
  L-Glutamate <=> L-Glutamine. L-Glutamine + H2O <=> L-Glutamate + Ammonia (R00256, EC 6.3.5.5). Catalysed by carbamoyl-phosphate synthase / aspartate carbamoyltransferase / dihydroorotase: Phum_PHUM000420.
  2-Oxoglutaramate <=> 2-Oxoglutarate. 2-Oxoglutaramate + H2O <=> 2-Oxoglutarate + Ammonia (R00269, EC 3.5.1.3). Catalysed by omega-amidase: Phum_PHUM238910.
  L-Glutamate <=> (S)-1-Pyrroline-5-carboxylate. (S)-1-Pyrroline-5-carboxylate + NAD+ + 2 H2O <=> L-Glutamate + NADH + H+ (R00707, EC 1.2.1.88). Catalysed by 1-pyrroline-5-carboxylate dehydrogenase: Phum_PHUM048020.
  2-Oxoglutarate <=> L-Glutamate. L-Glutamate + NAD+ + H2O <=> 2-Oxoglutarate + Ammonia + NADH + H+ (R00243, EC 1.4.1.3). Catalysed by glutamate dehydrogenase (NAD(P)+): Phum_PHUM106580, Phum_PHUM529550.
  Glyoxylate <=> Glycolate. Glycolate + NADP+ <=> Glyoxylate + NADPH + H+ (R00465, EC 1.1.1.79). Catalysed by glyoxylate/hydroxypyruvate reductase: Phum_PHUM330670.
  (4R)-4-Hydroxy-2-oxoglutarate <=> L-erythro-4-Hydroxyglutamate. L-erythro-4-Hydroxyglutamate + 2-Oxoglutarate <=> (4R)-4-Hydroxy-2-oxoglutarate + L-Glutamate (R05052, EC 2.6.1.1). Catalysed by aspartate aminotransferase, cytoplasmic: Phum_PHUM233500; aspartate aminotransferase, mitochondrial: Phum_PHUM395940.
  L-erythro-4-Hydroxyglutamate <=> L-1-Pyrroline-3-hydroxy-5-carboxylate. L-1-Pyrroline-3-hydroxy-5-carboxylate + NAD+ + 2 H2O <=> L-erythro-4-Hydroxyglutamate + NADH + H+ (R04444, EC 1.2.1.88). Catalysed by 1-pyrroline-5-carboxylate dehydrogenase: Phum_PHUM048020.
  L-erythro-4-Hydroxyglutamate <=> L-1-Pyrroline-3-hydroxy-5-carboxylate. L-1-Pyrroline-3-hydroxy-5-carboxylate + NADP+ + 2 H2O <=> L-erythro-4-Hydroxyglutamate + NADPH + H+ (R04445, EC 1.2.1.88). Catalysed by 1-pyrroline-5-carboxylate dehydrogenase: Phum_PHUM048020.
  L-erythro-4-Hydroxyglutamate <=> L-4-Hydroxyglutamate semialdehyde. L-erythro-4-Hydroxyglutamate + NADH + H+ <=> L-4-Hydroxyglutamate semialdehyde + NAD+ + H2O (R05051, EC 1.2.1.88). Catalysed by 1-pyrroline-5-carboxylate dehydrogenase: Phum_PHUM048020.
  Pyridoxine <=> Pyridoxine phosphate. ATP + Pyridoxine <=> ADP + Pyridoxine phosphate (R01909, EC 2.7.1.35). Catalysed by pyridoxine kinase: Phum_PHUM442820.
  Hydroxypyruvate <=> 2-Hydroxy-3-oxopropanoate (R01394, EC 5.3.1.22). Catalysed by hydroxypyruvate isomerase: Phum_PHUM362510.
  Glycine <=> L-2-Amino-3-oxobutanoic acid. Acetyl-CoA + Glycine <=> CoA + L-2-Amino-3-oxobutanoic acid (R00371, EC 2.3.1.29). Catalysed by glycine C-acetyltransferase: Phum_PHUM046140.
  Glycine <=> L-Threonine. L-Threonine <=> Glycine + Acetaldehyde (R00751, EC 4.1.2.48). Catalysed by threonine aldolase: Phum_PHUM423170.
  L-Threonine <=> L-2-Amino-3-oxobutanoic acid. L-Threonine + NAD+ <=> L-2-Amino-3-oxobutanoic acid + NADH + H+ (R01465, EC 1.1.1.103). Catalysed by threonine 3-dehydrogenase: Phum_PHUM357620.
  D-Aspartate <=> Oxaloacetate. D-Aspartate + H2O + Oxygen <=> Oxaloacetate + Ammonia + Hydrogen peroxide (R00359, EC 1.4.3.1). Catalysed by D-aspartate oxidase: Phum_PHUM521090.
  Acetaldehyde <=> Acetate. Acetaldehyde + NAD+ + H2O <=> Acetate + NADH + H+ (R00710, EC 1.2.1.3). Catalysed by aldehyde dehydrogenase (NAD+): Phum_PHUM222120, Phum_PHUM307790; aldehyde dehydrogenase family 7 member A1: Phum_PHUM233600.
  Acetyl phosphate <=> Acetate. Acetyl phosphate + H2O <=> Acetate + Orthophosphate (R00317, EC 3.6.1.7). Catalysed by acylphosphatase: Phum_PHUM256360, Phum_PHUM473470.
  Pyruvate <=> Acetyl-CoA. Pyruvate + CoA + NAD+ <=> Acetyl-CoA + CO2 + NADH + H+ (R00209, EC 1.2.1.104). Catalysed by pyruvate dehydrogenase E1 component subunit alpha: Phum_PHUM009780; pyruvate dehydrogenase E1 component subunit beta: Phum_PHUM029050; dihydrolipoyl dehydrogenase: Phum_PHUM336850; pyruvate dehydrogenase E2 component (dihydrolipoyllysine-residue acetyltransferase): Phum_PHUM042350, Phum_PHUM261830.
  Pyruvate <=> (S)-Lactate. (S)-Lactate + NAD+ <=> Pyruvate + NADH + H+ (R00703, EC 1.1.1.27). Catalysed by L-lactate dehydrogenase: Phum_PHUM581610.
  Pyruvate <=> L-Cysteine. L-Cysteine + H2O <=> Hydrogen sulfide + Pyruvate + Ammonia (R00782, EC 4.4.1.1, 4.4.1.13). Catalysed by kynurenine---oxoglutarate transaminase / cysteine-S-conjugate beta-lyase / glutamine---phenylpyruvate transaminase: Phum_PHUM210690; cystathionine gamma-lyase: Phum_PHUM257250.
  L-Cystine <=> Thiocysteine. L-Cystine + H2O <=> Pyruvate + Ammonia + Thiocysteine (R02408, EC 4.4.1.1, 4.4.1.13). Catalysed by kynurenine---oxoglutarate transaminase / cysteine-S-conjugate beta-lyase / glutamine---phenylpyruvate transaminase: Phum_PHUM210690; cystathionine gamma-lyase: Phum_PHUM257250.
  L-Cysteate <=> 3-Sulfopyruvate. L-Cysteate + 2-Oxoglutarate <=> 3-Sulfopyruvate + L-Glutamate (R02433, EC 2.6.1.1). Catalysed by aspartate aminotransferase, cytoplasmic: Phum_PHUM233500; aspartate aminotransferase, mitochondrial: Phum_PHUM395940.
  3-Sulfinylpyruvate <=> 3-Sulfino-L-alanine. 3-Sulfino-L-alanine + 2-Oxoglutarate <=> 3-Sulfinylpyruvate + L-Glutamate (R02619, EC 2.6.1.1). Catalysed by aspartate aminotransferase, cytoplasmic: Phum_PHUM233500; aspartate aminotransferase, mitochondrial: Phum_PHUM395940.
  3-Sulfino-L-alanine <=> L-Cysteine. L-Cysteine + Oxygen <=> 3-Sulfino-L-alanine (R00893, EC 1.13.11.20). Catalysed by cysteine dioxygenase: Phum_PHUM534550.
  L-Cysteine + [Enzyme]-cysteine <=> [Enzyme]-S-sulfanylcysteine. [Enzyme]-cysteine + L-Cysteine <=> [Enzyme]-S-sulfanylcysteine + L-Alanine (R07460, EC 2.8.1.7). Catalysed by cysteine desulfurase: Phum_PHUM394220, Phum_PHUM507340.
  3-Sulfino-L-alanine <=> Hypotaurine. 3-Sulfino-L-alanine <=> Hypotaurine + CO2 (R02466, EC 4.1.1.15, 4.1.1.29). Catalysed by glutamate decarboxylase: Phum_PHUM035540; sulfinoalanine decarboxylase / aspartate 1-decarboxylase: Phum_PHUM157900, Phum_PHUM361020.
  Taurine <=> L-Cysteate. L-Cysteate <=> Taurine + CO2 (R01682, EC 4.1.1.15, 4.1.1.29). Catalysed by glutamate decarboxylase: Phum_PHUM035540; sulfinoalanine decarboxylase / aspartate 1-decarboxylase: Phum_PHUM157900, Phum_PHUM361020.
  Mercaptopyruvate <=> L-Cysteine. L-Cysteine + 2-Oxoglutarate <=> Mercaptopyruvate + Glutamate (R00896, EC 2.6.1.1). Catalysed by aspartate aminotransferase, cytoplasmic: Phum_PHUM233500; aspartate aminotransferase, mitochondrial: Phum_PHUM395940.
  Phosphoenolpyruvate <=> Pyruvate. Nucleoside triphosphate + Pyruvate <=> NDP + Phosphoenolpyruvate (R02320, EC 2.7.1.40). Catalysed by pyruvate kinase: Phum_PHUM040970, Phum_PHUM522260.
  2-Oxoglutarate <=> Succinyl-CoA. 2-Oxoglutarate + CoA + NAD+ <=> Succinyl-CoA + CO2 + NADH + H+ (R08549, EC 1.2.1.105). Catalysed by 2-oxoglutarate dehydrogenase E1 component: Phum_PHUM304130, Phum_PHUM601630; dihydrolipoyl dehydrogenase: Phum_PHUM336850; 2-oxoglutarate dehydrogenase E2 component (dihydrolipoamide succinyltransferase): Phum_PHUM514810.
  2-Methylpropanoyl-CoA <=> 2-Methylprop-2-enoyl-CoA. 2-Methylpropanoyl-CoA + Acceptor <=> 2-Methylprop-2-enoyl-CoA + Reduced acceptor (R02661, EC 1.3.8.1, 1.3.8.5, 1.3.8.7). Catalysed by butyryl-CoA dehydrogenase: Phum_PHUM510580; acyl-CoA dehydrogenase: Phum_PHUM475870; short-chain 2-methylacyl-CoA dehydrogenase: Phum_PHUM226870, Phum_PHUM226980.
  2-Methylprop-2-enoyl-CoA <=> (S)-3-Hydroxyisobutyryl-CoA. 2-Methylprop-2-enoyl-CoA + H2O <=> (S)-3-Hydroxyisobutyryl-CoA (R04224, EC 4.2.1.17). Catalysed by enoyl-CoA hydratase: Phum_PHUM328140; enoyl-CoA hydratase / long-chain 3-hydroxyacyl-CoA dehydrogenase: Phum_PHUM238600.
  (S)-3-Hydroxyisobutyryl-CoA <=> (S)-3-Hydroxyisobutyrate. (S)-3-Hydroxyisobutyryl-CoA + H2O <=> CoA + (S)-3-Hydroxyisobutyrate (R05064, EC 3.1.2.4). Catalysed by 3-hydroxyisobutyryl-CoA hydrolase: Phum_PHUM285470.
  (S)-3-Hydroxyisobutyrate <=> (S)-Methylmalonate semialdehyde. (S)-3-Hydroxyisobutyrate + NAD+ <=> (S)-Methylmalonate semialdehyde + NADH + H+ (R05066, EC 1.1.1.31). Catalysed by 3-hydroxyisobutyrate dehydrogenase: Phum_PHUM035240.
  (S)-Methylmalonate semialdehyde <=> Propanoyl-CoA. (S)-Methylmalonate semialdehyde + CoA + NAD+ <=> Propanoyl-CoA + CO2 + NADH + H+ (R00935, EC 1.2.1.27). Catalysed by malonate-semialdehyde dehydrogenase (acetylating) / methylmalonate-semialdehyde dehydrogenase: Phum_PHUM229860.
  (S)-Methylmalonate semialdehyde <=> Methylmalonate. (S)-Methylmalonate semialdehyde + NAD+ + H2O <=> Methylmalonate + NADH + H+ (R03869, EC 1.2.1.3). Catalysed by aldehyde dehydrogenase (NAD+): Phum_PHUM222120, Phum_PHUM307790; aldehyde dehydrogenase family 7 member A1: Phum_PHUM233600.
  (S)-Methylmalonate semialdehyde <=> L-3-Aminoisobutanoate. L-3-Aminoisobutanoate + 2-Oxoglutarate <=> (S)-Methylmalonate semialdehyde + L-Glutamate (R04188, EC 2.6.1.22). Catalysed by 4-aminobutyrate aminotransferase / (S)-3-amino-2-methylpropionate transaminase: Phum_PHUM320310.
  2-Methylpropanoyl-CoA <=> [Dihydrolipoyllysine-residue (2-methylpropanoyl)transferase] S-(2-methylpropanoyl)dihydrolipoyllysine. 2-Methylpropanoyl-CoA + Enzyme N6-(dihydrolipoyl)lysine <=> CoA + [Dihydrolipoyllysine-residue (2-methylpropanoyl)transferase] S-(2-methylpropanoyl)dihydrolipoyllysine (R02662, EC 2.3.1.168). Catalysed by 2-oxoisovalerate dehydrogenase E2 component (dihydrolipoyl transacylase): Phum_PHUM029160.
  (9Z,12Z,15Z)-Octadecatrienoic acid <=> Phosphatidylcholine. Phosphatidylcholine + H2O <=> 1-Acyl-sn-glycero-3-phosphocholine + (9Z,12Z,15Z)-Octadecatrienoic acid (R07859, EC 3.1.1.4). Catalysed by secretory phospholipase A2: Phum_PHUM138380, Phum_PHUM448360, Phum_PHUM494830; phospholipase B1, membrane-associated: Phum_PHUM596330; calcium-independent phospholipase A2: Phum_PHUM565780.
  Phosphatidylcholine <=> Phosphatidate. Phosphatidylcholine + H2O <=> Phosphatidate + Choline (R01310, EC 3.1.4.4). Catalysed by phospholipase D1/2: Phum_PHUM612110; phospholipase D3/4: Phum_PHUM283480.
  Phosphatidylcholine <=> Phosphatidylserine. Phosphatidylcholine + L-Serine <=> Phosphatidylserine + Choline (R07377). Catalysed by phosphatidylserine synthase 1: Phum_PHUM148790.
  Phenylpyruvate <=> 2-Hydroxyphenylacetate. Phenylpyruvate + Oxygen <=> 2-Hydroxyphenylacetate + CO2 (R01372, EC 1.13.11.27). Catalysed by 4-hydroxyphenylpyruvate dioxygenase: Phum_PHUM138600.
  3-Fumarylpyruvate <=> Fumarate + Pyruvate. 3-Fumarylpyruvate + H2O <=> Fumarate + Pyruvate (R01085, EC 3.7.1.5). Catalysed by acylpyruvate hydrolase: Phum_PHUM459470.
  L-Phenylalanine <=> Phenethylamine. L-Phenylalanine <=> Phenethylamine + CO2 (R00699, EC 4.1.1.28). Catalysed by aromatic-L-amino-acid/L-tryptophan decarboxylase: Phum_PHUM248840.
  L-Phenylalanine <=> L-Tyrosine. Tetrahydrobiopterin + L-Phenylalanine + Oxygen <=> Dihydrobiopterin + L-Tyrosine + H2O (R01795, EC 1.14.16.1). Catalysed by phenylalanine-4-hydroxylase: Phum_PHUM426310.
  Caffeate <=> Caffeoyl-CoA. ATP + Caffeate + CoA <=> AMP + Diphosphate + Caffeoyl-CoA (R01943, EC 6.2.1.12). Catalysed by 4-coumarate--CoA ligase: Phum_PHUM231290, Phum_PHUM420290, Phum_PHUM561170.
  Ferulate <=> Feruloyl-CoA. ATP + Ferulate + CoA <=> AMP + Diphosphate + Feruloyl-CoA (R02194, EC 6.2.1.12). Catalysed by 4-coumarate--CoA ligase: Phum_PHUM231290, Phum_PHUM420290, Phum_PHUM561170.
  Sinapate <=> Sinapoyl-CoA. ATP + Sinapate + CoA <=> AMP + Diphosphate + Sinapoyl-CoA (R02221, EC 6.2.1.12). Catalysed by 4-coumarate--CoA ligase: Phum_PHUM231290, Phum_PHUM420290, Phum_PHUM561170.
  5-Hydroxyferulic acid <=> 5-Hydroxyferuloyl-CoA. 5-Hydroxyferulic acid + CoA + ATP <=> 5-Hydroxyferuloyl-CoA + AMP + Diphosphate (R06583, EC 6.2.1.12). Catalysed by 4-coumarate--CoA ligase: Phum_PHUM231290, Phum_PHUM420290, Phum_PHUM561170.
  4-Coumaryl alcohol <=> p-Hydroxyphenyl lignin (R04007, EC 1.11.1.7). Catalysed by peroxiredoxin 6: Phum_PHUM137490.
  Coniferyl alcohol <=> Guaiacyl lignin (R02596, EC 1.11.1.7). Catalysed by peroxiredoxin 6: Phum_PHUM137490.
  Sinapyl alcohol <=> Syringyl lignin (R03919, EC 1.11.1.7). Catalysed by peroxiredoxin 6: Phum_PHUM137490.
  2,3-Bisphospho-D-glycerate <=> 2-Phospho-D-glycerate. 2,3-Bisphospho-D-glycerate + H2O <=> 2-Phospho-D-glycerate + Orthophosphate (R09532, EC 3.1.3.80). Catalysed by multiple inositol-polyphosphate phosphatase / 2,3-bisphosphoglycerate 3-phosphatase: Phum_PHUM354750, Phum_PHUM429190.
  D-Ribulose 5-phosphate <=> D-Ribulose. ATP + D-Ribulose <=> ADP + D-Ribulose 5-phosphate (R01526, EC 2.7.1.47). Catalysed by D-ribulokinase: Phum_PHUM016400.
  GMP <=> GDP. GDP + H2O <=> GMP + Orthophosphate (R00328, EC 3.6.1.6). Catalysed by ectonucleoside triphosphate diphosphohydrolase 5/6: Phum_PHUM604210; soluble calcium-activated nucleotidase 1: Phum_PHUM421050.
  Guanosine 3'-diphosphate 5'-triphosphate <=> Guanosine 3',5'-bis(diphosphate). Guanosine 3'-diphosphate 5'-triphosphate + H2O <=> Guanosine 3',5'-bis(diphosphate) + Orthophosphate (R03409, EC 3.6.1.11). Catalysed by exopolyphosphatase: Phum_PHUM147650.
  Guanosine 3',5'-bis(diphosphate) <=> GDP. Guanosine 3',5'-bis(diphosphate) + H2O <=> GDP + Diphosphate (R00336, EC 3.1.7.2). Catalysed by guanosine-3',5'-bis(diphosphate) 3'-pyrophosphohydrolase: Phum_PHUM522240.
  GDP <=> GTP. GTP + Pyruvate <=> GDP + Phosphoenolpyruvate (R00430, EC 2.7.1.40). Catalysed by pyruvate kinase: Phum_PHUM040970, Phum_PHUM522260.
  GTP <=> 3',5'-Cyclic GMP. GTP <=> 3',5'-Cyclic GMP + Diphosphate (R00434, EC 4.6.1.1, 4.6.1.2). Catalysed by adenylate cyclase: Phum_PHUM475810; guanylate cyclase, other: Phum_PHUM008080, Phum_PHUM099980, Phum_PHUM472580, Phum_PHUM591960; adenylate cyclase 1: Phum_PHUM559430; adenylate cyclase 2: Phum_PHUM294440; adenylate cyclase 3: Phum_PHUM149090; adenylate cyclase 8: Phum_PHUM176700; adenylate cyclase 9: Phum_PHUM155150; adenylate cyclase 10: Phum_PHUM225090; guanylate cyclase soluble subunit alpha: Phum_PHUM588150; guanylate cyclase soluble subunit beta: Phum_PHUM588470; atrial natriuretic peptide receptor 1: Phum_PHUM100000.
  3',5'-Cyclic GMP <=> GMP. 3',5'-Cyclic GMP + H2O <=> GMP (R01234, EC 3.1.4.17, 3.1.4.35). Catalysed by dual 3',5'-cyclic-AMP and -GMP phosphodiesterase 11: Phum_PHUM361080, Phum_PHUM497020; calcium/calmodulin-dependent 3',5'-cyclic nucleotide phosphodiesterase: Phum_PHUM464080; retinal rod rhodopsin-sensitive cGMP 3',5'-cyclic phosphodiesterase subunit delta: Phum_PHUM419850; cGMP-specific 3',5'-cyclic phosphodiesterase, invertebrate: Phum_PHUM066610; cAMP and cAMP-inhibited cGMP 3',5'-cyclic phosphodiesterase 10: Phum_PHUM106810, Phum_PHUM599500.
  Xanthosine 5'-phosphate <=> Xanthosine. Xanthosine 5'-phosphate + H2O <=> Xanthosine + Orthophosphate (R02719, EC 3.1.3.5). Catalysed by 5'-nucleotidase: Phum_PHUM227090, Phum_PHUM228730; 5'-nucleotidase: Phum_PHUM106700.
  Xanthosine <=> Xanthine. Xanthosine + Orthophosphate <=> Xanthine + alpha-D-Ribose 1-phosphate (R02297, EC 2.4.2.1). Catalysed by purine-nucleoside phosphorylase: Phum_PHUM305900.
  1,7-Dimethylxanthine <=> 1,7-Dimethyluric acid. 1,7-Dimethylxanthine + Oxygen + H2O <=> 1,7-Dimethyluric acid + Hydrogen peroxide (R07977, EC 1.17.3.2). Catalysed by xanthine dehydrogenase/oxidase: Phum_PHUM299090.
  dGTP <=> dGMP. dGTP + H2O <=> dGMP + Diphosphate (R01855, EC 3.6.1.-). Catalysed by XTP/dITP diphosphohydrolase: Phum_PHUM462900.
  Deoxyguanosine <=> dGMP. ATP + Deoxyguanosine <=> ADP + dGMP (R01967, EC 2.7.1.145). Catalysed by deoxynucleoside kinase: Phum_PHUM399920, Phum_PHUM407830.
  Deoxyguanosine <=> dGMP. dGMP + H2O <=> Deoxyguanosine + Orthophosphate (R01968, EC 3.1.3.5, 3.1.3.89). Catalysed by 5'-nucleotidase: Phum_PHUM227090, Phum_PHUM228730; 5'-deoxynucleotidase: Phum_PHUM455410; 5'-nucleotidase: Phum_PHUM106700.
  Deoxyguanosine <=> Guanine. Deoxyguanosine + Orthophosphate <=> Guanine + 2-Deoxy-D-ribose 1-phosphate (R01969, EC 2.4.2.1). Catalysed by purine-nucleoside phosphorylase: Phum_PHUM305900.
  Dihydrofolate <=> Folate. Dihydrofolate + NAD+ <=> Folate + NADH + H+ (R02235, EC 1.5.1.3). Catalysed by dihydrofolate reductase: Phum_PHUM574420.
  Folate <=> Tetrahydrofolate. Tetrahydrofolate + 2 NAD+ <=> Folate + 2 NADH + 2 H+ (R00937, EC 1.5.1.3). Catalysed by dihydrofolate reductase: Phum_PHUM574420.
  Tetrahydrofolate <=> 10-Formyltetrahydrofolate. L-Methionyl-tRNA + 10-Formyltetrahydrofolate <=> Tetrahydrofolate + N-Formylmethionyl-tRNA (R03940, EC 2.1.2.9). Catalysed by methionyl-tRNA formyltransferase: Phum_PHUM105880.
  Tetrahydrofolate <=> 5,10-Methenyltetrahydrofolate. 5'-Phosphoribosylglycinamide + 5,10-Methenyltetrahydrofolate + H2O <=> 5'-Phosphoribosyl-N-formylglycinamide + Tetrahydrofolate (R04326, EC 2.1.2.2). Catalysed by phosphoribosylamine--glycine ligase / phosphoribosylglycinamide formyltransferase / phosphoribosylformylglycinamidine cyclo-ligase: Phum_PHUM292430.
  Folate <=> Tetrahydrofolate. Tetrahydrofolate + 2 NADP+ <=> Folate + 2 NADPH + 2 H+ (R00940, EC 1.5.1.3). Catalysed by dihydrofolate reductase: Phum_PHUM574420.
  Dihydrofolate <=> Folate. Dihydrofolate + NADP+ <=> Folate + NADPH + H+ (R02236, EC 1.5.1.3). Catalysed by dihydrofolate reductase: Phum_PHUM574420.
  Methanethiol <=> Hydrogen sulfide. Methanethiol + Oxygen + H2O <=> Hydrogen sulfide + Formaldehyde + Hydrogen peroxide (R01851, EC 1.8.3.4). Catalysed by methanethiol oxidase: Phum_PHUM280460.
  AMP <=> Adenosine. ATP + Adenosine <=> ADP + AMP (R00185, EC 2.7.1.20). Catalysed by adenosine kinase: Phum_PHUM127280.
  Adenosine <=> Adenine. Adenosine + Orthophosphate <=> Adenine + alpha-D-Ribose 1-phosphate (R01561, EC 2.4.2.1). Catalysed by purine-nucleoside phosphorylase: Phum_PHUM305900.
  AMP <=> Adenine. AMP + Diphosphate <=> Adenine + 5-Phospho-alpha-D-ribose 1-diphosphate (R00190, EC 2.4.2.7). Catalysed by adenine phosphoribosyltransferase: Phum_PHUM039550.
  P1,P4-Bis(5'-adenosyl)tetraphosphate <=> ATP. P1,P4-Bis(5'-adenosyl)tetraphosphate + H2O <=> ATP + AMP (R00184, EC 3.6.1.17). Catalysed by bis(5'-nucleosidyl)-tetraphosphatase: Phum_PHUM202300.
  ATP <=> 3',5'-Cyclic AMP. ATP <=> 3',5'-Cyclic AMP + Diphosphate (R00089, EC 4.6.1.1). Catalysed by adenylate cyclase: Phum_PHUM475810; adenylate cyclase 1: Phum_PHUM559430; adenylate cyclase 2: Phum_PHUM294440; adenylate cyclase 3: Phum_PHUM149090; adenylate cyclase 8: Phum_PHUM176700; adenylate cyclase 9: Phum_PHUM155150; adenylate cyclase 10: Phum_PHUM225090.
  3',5'-Cyclic AMP <=> AMP. 3',5'-Cyclic AMP + H2O <=> AMP (R00191, EC 3.1.4.17, 3.1.4.53). Catalysed by cAMP-specific phosphodiesterase 4: Phum_PHUM047010; dual 3',5'-cyclic-AMP and -GMP phosphodiesterase 11: Phum_PHUM361080, Phum_PHUM497020; calcium/calmodulin-dependent 3',5'-cyclic nucleotide phosphodiesterase: Phum_PHUM464080; high affinity cAMP-specific 3',5'-cyclic phosphodiesterase 7: Phum_PHUM580550; high affinity cAMP-specific and IBMX-insensitive 3',5'-cyclic phosphodiesterase 8: Phum_PHUM155210, Phum_PHUM405220; cAMP and cAMP-inhibited cGMP 3',5'-cyclic phosphodiesterase 10: Phum_PHUM106810, Phum_PHUM599500.
  dATP <=> dADP. dATP + Pyruvate <=> dADP + Phosphoenolpyruvate (R01138, EC 2.7.1.40). Catalysed by pyruvate kinase: Phum_PHUM040970, Phum_PHUM522260.
  dADP <=> dAMP. ATP + dAMP <=> ADP + dADP (R01547, EC 2.7.4.3). Catalysed by adenylate kinase: Phum_PHUM171820, Phum_PHUM492430, Phum_PHUM616190; adenylate kinase: Phum_PHUM506210; adenylate/nucleoside-diphosphate kinase: Phum_PHUM115040.
  dAMP <=> Deoxyadenosine. dAMP + H2O <=> Deoxyadenosine + Orthophosphate (R02088, EC 3.1.3.5, 3.1.3.89). Catalysed by 5'-nucleotidase: Phum_PHUM227090, Phum_PHUM228730; 5'-deoxynucleotidase: Phum_PHUM455410; 5'-nucleotidase: Phum_PHUM106700.
  Deoxyadenosine <=> Deoxyinosine. Deoxyadenosine + H2O <=> Deoxyinosine + Ammonia (R02556, EC 3.5.4.4). Catalysed by adenosine deaminase: Phum_PHUM124930.
  Deoxyadenosine <=> Adenine. Deoxyadenosine + Orthophosphate <=> Adenine + 2-Deoxy-D-ribose 1-phosphate (R02557, EC 2.4.2.1). Catalysed by purine-nucleoside phosphorylase: Phum_PHUM305900.
  dAMP <=> Deoxyadenosine. ATP + Deoxyadenosine <=> ADP + dAMP (R02089, EC 2.7.1.145). Catalysed by deoxynucleoside kinase: Phum_PHUM399920, Phum_PHUM407830.
  Sulfite <=> Sulfate. Sulfite + Oxygen + H2O <=> Sulfate + Hydrogen peroxide (R00533, EC 1.8.3.1). Catalysed by sulfite oxidase: Phum_PHUM238870.
  Hydrogen sulfide <=> S-Sulfanylglutathione. Hydrogen sulfide + Glutathione + Quinone <=> S-Sulfanylglutathione + Hydroquinone (R11929, EC 1.8.5.8). Catalysed by eukaryotic sulfide quinone oxidoreductase: Phum_PHUM008330.
  S-Sulfanylglutathione <=> Sulfite. S-Sulfanylglutathione + Oxygen + H2O <=> Glutathione + Sulfite (R08678, EC 1.13.11.18). Catalysed by sulfur dioxygenase: Phum_PHUM102450, Phum_PHUM613050.
  Cob(I)yrinate a,c diamide <=> Adenosyl cobyrinate a,c diamide. Cob(I)yrinate a,c diamide + ATP <=> Adenosyl cobyrinate a,c diamide + Triphosphate (R05220, EC 2.5.1.17). Catalysed by cob(I)alamin adenosyltransferase: Phum_PHUM291710.
  1-(5'-Phosphoribosyl)-5-amino-4-imidazolecarboxamide <=> 5-Amino-4-imidazolecarboxyamide. 1-(5'-Phosphoribosyl)-5-amino-4-imidazolecarboxamide + Diphosphate <=> 5-Amino-4-imidazolecarboxyamide + 5-Phospho-alpha-D-ribose 1-diphosphate (R04378, EC 2.4.2.7). Catalysed by adenine phosphoribosyltransferase: Phum_PHUM039550.
  Hypoxanthine <=> Deoxyinosine. Deoxyinosine + Orthophosphate <=> Hypoxanthine + 2-Deoxy-D-ribose 1-phosphate (R02748, EC 2.4.2.1). Catalysed by purine-nucleoside phosphorylase: Phum_PHUM305900.
  3-Methyl-2-oxobutanoic acid <=> [Dihydrolipoyllysine-residue (2-methylpropanoyl)transferase] S-(2-methylpropanoyl)dihydrolipoyllysine. 3-Methyl-2-oxobutanoic acid + Enzyme N6-(lipoyl)lysine <=> [Dihydrolipoyllysine-residue (2-methylpropanoyl)transferase] S-(2-methylpropanoyl)dihydrolipoyllysine + CO2 (R01701, EC 1.2.4.4). Catalysed by 2-oxoisovalerate dehydrogenase E1 component subunit alpha: Phum_PHUM517320; 2-oxoisovalerate dehydrogenase E1 component subunit beta: Phum_PHUM578670.
  2-Oxobutanoate <=> 2-(alpha-Hydroxypropyl)thiamine diphosphate. 2-Oxobutanoate + Thiamin diphosphate <=> 2-(alpha-Hydroxypropyl)thiamine diphosphate + CO2 (R10996, EC 1.2.4.4). Catalysed by 2-oxoisovalerate dehydrogenase E1 component subunit alpha: Phum_PHUM517320; 2-oxoisovalerate dehydrogenase E1 component subunit beta: Phum_PHUM578670.
  2-(alpha-Hydroxypropyl)thiamine diphosphate <=> Enzyme N6-(S-propyldihydrolipoyl)lysine. 2-(alpha-Hydroxypropyl)thiamine diphosphate + Enzyme N6-(lipoyl)lysine <=> Enzyme N6-(S-propyldihydrolipoyl)lysine + Thiamin diphosphate (R10997, EC 1.2.4.4). Catalysed by 2-oxoisovalerate dehydrogenase E1 component subunit alpha: Phum_PHUM517320; 2-oxoisovalerate dehydrogenase E1 component subunit beta: Phum_PHUM578670.
  (S)-3-Methyl-2-oxopentanoic acid <=> [Dihydrolipoyllysine-residue (2-methylpropanoyl)transferase] S-(2-methylbutanoyl)dihydrolipoyllysine. (S)-3-Methyl-2-oxopentanoic acid + Enzyme N6-(lipoyl)lysine <=> [Dihydrolipoyllysine-residue (2-methylpropanoyl)transferase] S-(2-methylbutanoyl)dihydrolipoyllysine + CO2 (R04225, EC 1.2.4.4). Catalysed by 2-oxoisovalerate dehydrogenase E1 component subunit alpha: Phum_PHUM517320; 2-oxoisovalerate dehydrogenase E1 component subunit beta: Phum_PHUM578670.
  (S)-2-Methylbutanoyl-CoA <=> [Dihydrolipoyllysine-residue (2-methylpropanoyl)transferase] S-(2-methylbutanoyl)dihydrolipoyllysine. (S)-2-Methylbutanoyl-CoA + Enzyme N6-(dihydrolipoyl)lysine <=> CoA + [Dihydrolipoyllysine-residue (2-methylpropanoyl)transferase] S-(2-methylbutanoyl)dihydrolipoyllysine (R03174, EC 2.3.1.168). Catalysed by 2-oxoisovalerate dehydrogenase E2 component (dihydrolipoyl transacylase): Phum_PHUM029160.
  D-Fructose <=> D-Fructose 6-phosphate. ATP + D-Fructose <=> ADP + D-Fructose 6-phosphate (R00760, EC 2.7.1.1). Catalysed by hexokinase: Phum_PHUM419880, Phum_PHUM424370, Phum_PHUM617490.
  D-Fructose 1-phosphate <=> Glycerone phosphate. D-Fructose 1-phosphate <=> Glycerone phosphate + D-Glyceraldehyde (R02568, EC 4.1.2.13). Catalysed by fructose-bisphosphate aldolase, class I: Phum_PHUM609020.
  alpha-D-Glucose <=> beta-D-Glucose (R01602, EC 5.1.3.3). Catalysed by aldose 1-epimerase: Phum_PHUM366120, Phum_PHUM441160.
  beta-D-Glucose <=> beta-D-Glucose 6-phosphate. ATP + beta-D-Glucose <=> ADP + beta-D-Glucose 6-phosphate (R01600, EC 2.7.1.1). Catalysed by hexokinase: Phum_PHUM419880, Phum_PHUM424370, Phum_PHUM617490.
  CMP <=> Cytidine. CMP + H2O <=> Cytidine + Orthophosphate (R00511, EC 3.1.3.5, 3.1.3.91). Catalysed by 5'-nucleotidase: Phum_PHUM227090, Phum_PHUM228730; 5'-nucleotidase: Phum_PHUM106700; 7-methylguanosine nucleotidase: Phum_PHUM076310.
  Cytidine <=> Uridine. Cytidine + H2O <=> Uridine + Ammonia (R01878, EC 3.5.4.5). Catalysed by cytidine deaminase: Phum_PHUM268830.
  Malonate <=> Malonyl-CoA. ATP + Malonate + CoA <=> AMP + Diphosphate + Malonyl-CoA (R12300, EC 6.2.1.76, 6.2.1.-). Catalysed by malonyl-CoA/methylmalonyl-CoA synthetase: Phum_PHUM550040.
  Uracil <=> Pseudouridine 5'-phosphate. Uracil + D-Ribose 5-phosphate <=> Pseudouridine 5'-phosphate + H2O (R01055, EC 4.2.1.70). Catalysed by pseudouridylate synthase / pseudouridine kinase: Phum_PHUM168460.
  CMP <=> Cytidine. ATP + Cytidine <=> ADP + CMP (R00513, EC 2.7.1.48). Catalysed by uridine kinase: Phum_PHUM195500, Phum_PHUM521180.
  CMP <=> Cytidine. UTP + Cytidine <=> UDP + CMP (R00516). Catalysed by uridine kinase: Phum_PHUM195500, Phum_PHUM521180.
  CMP <=> Cytidine. GTP + Cytidine <=> GDP + CMP (R00517, EC 2.7.1.48). Catalysed by uridine kinase: Phum_PHUM195500, Phum_PHUM521180.
  CMP <=> Cytidine. dATP + Cytidine <=> dADP + CMP (R01548). Catalysed by uridine kinase: Phum_PHUM195500, Phum_PHUM521180.
  CMP <=> Cytidine. dGTP + Cytidine <=> dGDP + CMP (R02091). Catalysed by uridine kinase: Phum_PHUM195500, Phum_PHUM521180.
  CMP <=> Cytidine. dCTP + Cytidine <=> dCDP + CMP (R02371). Catalysed by uridine kinase: Phum_PHUM195500, Phum_PHUM521180.
  CMP <=> Cytidine. dUTP + Cytidine <=> dUDP + CMP (R02372). Catalysed by uridine kinase: Phum_PHUM195500, Phum_PHUM521180.
  CDP <=> CMP. ATP + CMP <=> ADP + CDP (R00512, EC 2.7.4.14). Catalysed by UMP-CMP kinase: Phum_PHUM537040.
  dUMP <=> dCMP. dCMP + H2O <=> dUMP + Ammonia (R01663, EC 3.5.4.12). Catalysed by dCMP deaminase: Phum_PHUM008070.
  L-Serine <=> L-Cysteine. L-Serine + Hydrogen sulfide <=> L-Cysteine + H2O (R00891, EC 4.2.1.22). Catalysed by cystathionine beta-synthase: Phum_PHUM459670, Phum_PHUM607830.
  L-Serine <=> 5,10-Methylenetetrahydromethanopterin. L-Serine + 5,6,7,8-Tetrahydromethanopterin <=> 5,10-Methylenetetrahydromethanopterin + Glycine + H2O (R09099, EC 2.1.2.1). Catalysed by glycine hydroxymethyltransferase: Phum_PHUM009620, Phum_PHUM591850.
  UDP-N-acetyl-alpha-D-glucosamine <=> Chitin. UDP-N-acetyl-alpha-D-glucosamine + Chitin <=> UDP + Chitin (R02335, EC 2.4.1.16). Catalysed by chitin synthase: Phum_PHUM073200, Phum_PHUM074070.
  Chitin <=> N-Acetyl-D-glucosamine. Chitin + H2O <=> N-Acetyl-D-glucosamine + Chitin (R01206, EC 3.2.1.14). Catalysed by chitinase: Phum_PHUM035560, Phum_PHUM175040, Phum_PHUM203740, Phum_PHUM257700, Phum_PHUM262080, Phum_PHUM262090.
  Chitin <=> Chitobiose. Chitin + H2O <=> Chitobiose + Chitin (R02334, EC 3.2.1.14). Catalysed by chitinase: Phum_PHUM035560, Phum_PHUM175040, Phum_PHUM203740, Phum_PHUM257700, Phum_PHUM262080, Phum_PHUM262090.
  Chitobiose <=> N-Acetyl-D-glucosamine. Chitobiose + H2O <=> 2 N-Acetyl-D-glucosamine (R00022, EC 3.2.1.52). Catalysed by hexosaminidase: Phum_PHUM157790, Phum_PHUM182340, Phum_PHUM387890.
  Uroporphyrinogen I <=> Coproporphyrinogen I. Uroporphyrinogen I <=> Coproporphyrinogen I + 4 CO2 (R04972, EC 4.1.1.37). Catalysed by uroporphyrinogen decarboxylase: Phum_PHUM523100.
  Heme <=> Biliverdin. Heme + 3 [Reduced NADPH---hemoprotein reductase] + 3 Oxygen <=> Biliverdin + CO + Fe2+ + 3 [Oxidized NADPH---hemoprotein reductase] + 3 H2O (R00311, EC 1.14.14.18). Catalysed by heme oxygenase 2: Phum_PHUM417690.
  Heme <=> Cytochrome c. Cytochrome c <=> Apocytochrome c + Heme (R02480, EC 4.4.1.17). Catalysed by cytochrome c heme-lyase: Phum_PHUM494150.
  Heme <=> Heme O. Heme + H2O + trans,trans-Farnesyl diphosphate <=> Heme O + Diphosphate (R07411, EC 2.5.1.141). Catalysed by heme o synthase: Phum_PHUM175020.
  Heme O <=> Heme A. Heme O + H2O + 2 Acceptor <=> Heme A + 2 Reduced acceptor (R07412, EC 1.17.99.9). Catalysed by heme a synthase: Phum_PHUM420670.
  L-Proline <=> Hydroxyproline. L-Proline + 2-Oxoglutarate + Oxygen <=> Hydroxyproline + Succinate + CO2 (R01252, EC 1.14.11.2). Catalysed by prolyl 4-hydroxylase: Phum_PHUM445570.
  Hydroxyproline <=> L-1-Pyrroline-3-hydroxy-5-carboxylate. Hydroxyproline + NAD+ <=> L-1-Pyrroline-3-hydroxy-5-carboxylate + NADH + H+ (R03291, EC 1.5.1.2). Catalysed by pyrroline-5-carboxylate reductase: Phum_PHUM127700, Phum_PHUM446380.
  Hydroxyproline <=> L-1-Pyrroline-3-hydroxy-5-carboxylate. Hydroxyproline + NADP+ <=> L-1-Pyrroline-3-hydroxy-5-carboxylate + NADPH + H+ (R03293, EC 1.5.1.2). Catalysed by pyrroline-5-carboxylate reductase: Phum_PHUM127700, Phum_PHUM446380.
  alpha-D-Ribose 1-phosphate <=> D-Ribose 5-phosphate (R01057, EC 5.4.2.2, 5.4.2.7). Catalysed by phosphoglucomutase: Phum_PHUM157010; phosphoglucomutase / phosphopentomutase: Phum_PHUM401840.
  UMP <=> Uridine. UMP + H2O <=> Uridine + Orthophosphate (R00963, EC 3.1.3.5). Catalysed by 5'-nucleotidase: Phum_PHUM227090, Phum_PHUM228730; 5'-nucleotidase: Phum_PHUM106700.
  UMP <=> Uridine. UTP + Uridine <=> UDP + UMP (R00967). Catalysed by uridine kinase: Phum_PHUM195500, Phum_PHUM521180.
  UMP <=> Uridine. GTP + Uridine <=> GDP + UMP (R00968, EC 2.7.1.48). Catalysed by uridine kinase: Phum_PHUM195500, Phum_PHUM521180.
  UMP <=> Uridine. ITP + Uridine <=> IDP + UMP (R00970). Catalysed by uridine kinase: Phum_PHUM195500, Phum_PHUM521180.

The pathway described above: Metabolic pathways - Pediculus humanus corporis (human body louse)
KEGG pathway phu01100
